One subsystem of blankName (saracardoso/Metabolic_Models), a genome-scale metabolic model of Homo sapiens: 21 reactions and 78 genes.

reaction | equation | compartment | EC | gene rule | PMID
MAR00787 | glucosylceramide pool + H2O -> ceramide pool + glucose | lysosome | 3.2.1.45 | GBA1 or SAPCD1 | -
MAR00794 | dehydroepiandrosterone sulfate + H2O -> dehydroepiandrosterone + H+ + sulfate | cytosol | 3.1.6.2 | STS | -
MAR00797 | H2O + SM pool -> ceramide pool + H+ + phosphocholine | lysosome | 3.1.4.12 | SMPD3 or SMPD2 or SMPD4 or SMPD1 or ENPP7 | -
MAR00808 | globoside + H2O -> globotriaosylceramide + N-acetylgalactosamine | lysosome | 3.2.1.52 | HEXB or HEXD or HEXA | -
MAR00804 | globotriaosylceramide + H2O -> galactose + LacCer pool | lysosome | 3.2.1.52 | HEXB or HEXD or HEXA | -
MAR00832 | GM1 + H2O -> galactose + GM2 | lysosome | 3.2.1.23 | LCT and GLB1L and GLB1 and TMPPE | -
MAR00835 | GM2 + GM2A -> GM2A-GM2 | lysosome | - | GM2A | -
MAR00836 | GM2A-GM2 + H2O -> GM2A + GM3 + N-acetylgalactosamine | lysosome | 3.2.1.52 | HEXB or HEXD or HEXA | -
MAR00826 | GM3 + H2O -> LacCer pool + N-acetylneuraminate | lysosome | 3.2.1.18 | NEU2 or NEU3 or NEU4 or NEU1 | -
MAR00914 | H2O + psychosine -> galactose + sphingosine | lysosome | 3.2.1.46 | GALC | 8281145
MAR00919 | ceramide pool + UDP-galactose -> D-galactosyl-N-acylsphingosine + H+ + UDP | cytosol | 2.4.1.45 | UGT8 | 9125199, 423891, 423891, 423891, 9125199, 9125199
MAR00924 | D-galactosyl-N-acylsphingosine + UDP-galactose -> digalactosylceramide + H+ + UDP | cytosol | 2.4.1.- | GLT8D1 or B4GALT7 or PIGV or PIGB or POMGNT1 or B4GALT1 or UGGT2 or GALNTL5 or GALNT7 or B4GALT2 or A4GNT or B4GALT6 or PIGZ or GLT8D2 or B4GALT4 or GCNT7 or STT3A or UGGT1 or B4GALNT3 or PIGM or OGT or GBGT1 or B3GNT7 or B4GALT5 or B4GALT3 or B3GALT2 or B3GALNT2 or POGLUT1 or STT3B or B4GALNT2 or MGAT5B or B3GNT2 or B3GALT1 or FUT9 or POFUT3 or QTGAL or B3GNT4 or B3GNT5 or B3GNT8 or B3GNT3 or FUT7 or B4GALNT4 or B3GALT5 or B3GLCT or ALG1L1P or FUT4 or POFUT4 or B3GNT6 or GLT6D1 or MGAT4D or B3GNT9 or ALG1L2 | 7930586, 7930586, 7930586
MAR00920 | ceramide pool + UDP-galactose -> D-galactosyl-N-acylsphingosine + H+ + UDP | Golgi apparatus | 2.4.1.45 | UGT8 | 9125199, 423891, 423891, 423891, 9125199, 9125199 Closed in the default model.
MAR00925 | D-galactosyl-N-acylsphingosine + UDP-galactose -> digalactosylceramide + H+ + UDP | Golgi apparatus | 2.4.1.- | GLT8D1 or B4GALT7 or PIGV or PIGB or POMGNT1 or B4GALT1 or UGGT2 or GALNTL5 or GALNT7 or B4GALT2 or A4GNT or B4GALT6 or PIGZ or GLT8D2 or B4GALT4 or GCNT7 or STT3A or UGGT1 or B4GALNT3 or PIGM or OGT or GBGT1 or B3GNT7 or B4GALT5 or B4GALT3 or B3GALT2 or B3GALNT2 or POGLUT1 or STT3B or B4GALNT2 or MGAT5B or B3GNT2 or B3GALT1 or FUT9 or POFUT3 or QTGAL or B3GNT4 or B3GNT5 or B3GNT8 or B3GNT3 or FUT7 or B4GALNT4 or B3GALT5 or B3GLCT or ALG1L1P or FUT4 or POFUT4 or B3GNT6 or GLT6D1 or MGAT4D or B3GNT9 or ALG1L2 | 7930586, 7930586, 7930586 Closed in the default model.
MAR00921 | ceramide pool + UDP-galactose -> D-galactosyl-N-acylsphingosine + H+ + UDP | endoplasmic reticulum | 2.4.1.45 | UGT8 | 9125199, 423891, 423891, 423891, 9125199, 9125199
MAR00926 | glucosylceramide pool + UDP-galactose -> H+ + LacCer pool + UDP | cytosol | 2.4.1.- | GLT8D1 or B4GALT7 or PIGV or PIGB or POMGNT1 or B4GALT1 or UGGT2 or GALNTL5 or GALNT7 or B4GALT2 or A4GNT or B4GALT6 or PIGZ or GLT8D2 or B4GALT4 or GCNT7 or STT3A or UGGT1 or B4GALNT3 or PIGM or OGT or GBGT1 or B3GNT7 or B4GALT5 or B4GALT3 or B3GALT2 or B3GALNT2 or POGLUT1 or STT3B or B4GALNT2 or MGAT5B or B3GNT2 or B3GALT1 or FUT9 or POFUT3 or QTGAL or B3GNT4 or B3GNT5 or B3GNT8 or B3GNT3 or FUT7 or B4GALNT4 or B3GALT5 or B3GLCT or ALG1L1P or FUT4 or POFUT4 or B3GNT6 or GLT6D1 or MGAT4D or B3GNT9 or ALG1L2 | 11172001, 11172001, 11172001 Closed in the default model.
N-Acylsphingosine Galactosyltransferase | UDP-galactose + ceramide pool -> H+ + UDP + D-galactosyl-N-acylsphingosine | extracellular | 2.4.1.47 | - | 423891, 9125199 Closed in the default model.
N-Acylsphingosine Galactosyltransferase | UDP-galactose + ceramide pool -> H+ + UDP + D-galactosyl-N-acylsphingosine | nucleus | 2.4.1.47 | - | 423891, 9125199 Closed in the default model.
MAR00790 | H2O + sulfatide -> D-galactosyl-N-acylsphingosine + H+ + sulfate | lysosome | 3.1.6.8 | ARSD or ARSA or ARSL | - Closed in the default model.
MAR00792 | D-galactosyl-N-acylsphingosine + PAPS -> H+ + PAP + sulfatide | lysosome | 2.8.2.11 | GAL3ST1 | - Closed in the default model.
MAR00793 | D-galactosyl-N-acylsphingosine + H2O -> ceramide pool + glucose | lysosome | 3.2.1.46 | GALC | -

Genes: GBA1, SAPCD1, ARSD, ARSA, ARSL, GAL3ST1, GALC, STS, SMPD3, SMPD2, SMPD4, SMPD1, ENPP7, HEXB, HEXD, HEXA, NEU2, NEU3, NEU4, NEU1, LCT, GLB1L, GLB1, TMPPE, GM2A, UGT8, GLT8D1, B4GALT7, PIGV, PIGB, POMGNT1, B4GALT1, UGGT2, GALNTL5, GALNT7, B4GALT2, A4GNT, B4GALT6, PIGZ, GLT8D2, B4GALT4, GCNT7, STT3A, UGGT1, B4GALNT3, PIGM, OGT, GBGT1, B3GNT7, B4GALT5, B4GALT3, B3GALT2, B3GALNT2, POGLUT1, STT3B, B4GALNT2, MGAT5B, B3GNT2, B3GALT1, FUT9, POFUT3, QTGAL, B3GNT4, B3GNT5, B3GNT8, B3GNT3, FUT7, B4GALNT4, B3GALT5, B3GLCT, ALG1L1P, FUT4, POFUT4, B3GNT6, GLT6D1, MGAT4D, B3GNT9, ALG1L2

Subsystem: Glycosphingolipid metabolism